bin_017 (David-Lee86/min-com-choc): NAD biosynthesis from 2-amino-3-carboxymuconate semialdehyde
Organism: an organism or community that the file does not name
4 reactions and 2 genes.

- 2-amino-3-carboxymuconate-6-semialdehyde => quinolinate + H2O + H+ in the cytosol. rxn02989, no gene assigned.
- 5-phospho-α-D-ribose 1-diphosphate + quinolinate + 2 H+ => β-nicotinate D-ribonucleotide + diphosphate + CO2 in the cytosol. Nicotinate-nucleotide:pyrophosphate phosphoribosyltransferase, no gene assigned.
- β-nicotinate D-ribonucleotide + ATP + H+ => nicotinate adenine dinucleotide + diphosphate in the cytosol. ATP:nicotinamide-nucleotide adenylyltransferase, encoded by bin_017_contig9_327890_328477_+.
- ATP + nicotinate adenine dinucleotide + L-glutamine + H2O => H+ + L-glutamate + AMP + diphosphate + NAD+ in the cytosol. Deamido-NAD+:L-glutamine amido-ligase (AMP-forming), encoded by bin_017_contig9_302560_304479_+.

Genes: bin_017_contig9_327890_328477_+, bin_017_contig9_302560_304479_+